Phospholipid Biosynthesis CL(14:0/16:1(9Z)/19:0cycw7/14:0) (SMP0593033)

Organism: Escherichia coli (strain ATCC 55124 / KO11)
Category: Metabolite Pathway / Metabolic

Description
Phospholipids are membrane components in E. coli. The major phospholipids of E. coli are phosphatidylethanolamine, phosphatidylglycerol, and cardiolipin. All phospholipids contain sn-glycerol-3-phosphate esterified with fatty acids at the sn-1 and sn-2 positions. The reaction starts from a glycerone phosphate (dihydroxyacetone phosphate) produced in glycolysis. The glycerone phosphate is transformed into an sn-glycerol 3-phosphate (glycerol 3 phosphate) by NADPH-driven glycerol-3-phosphate dehydrogenase. sn-Glycerol 3-phosphate is transformed to a 1-acyl-sn-glycerol 3-phosphate (lysophosphatidic acid). This can be achieved by an sn-glycerol-3-phosphate acyltransferase that interacts either with a long-chain acyl-CoA or with an acyl-[acp]. The 1-acyl-sn-glycerol 3-phosphate is transformed into a 1,2-diacyl-sn-glycerol 3-phosphate (phosphatidic acid) through a 1-acylglycerol-3-phosphate O-acyltransferase. This compound is then converted into a CPD-diacylglycerol through a CTP phosphatidate cytididyltransferase. CPD-diacylglycerol can be transformed either into an L-1-phosphatidylserine or an L-1-phosphatidylglycerol-phosphate through a phosphatidylserine synthase or a phosphatidylglycerophosphate synthase, respectively. The L-1-phosphatidylserine transforms into L-1-phosphatidylethanolamine through a phosphatidylserine decarboxylase. On the other hand, L-1-phosphatidylglycerol-phosphate gets transformed into an L-1-phosphatidyl-glycerol through a phosphatidylglycerophosphatase. These 2 products combine to produce a cardiolipin and an ethanolamine. The L-1 phosphatidyl-glycerol can also interact with cardiolipin synthase resulting in a glycerol and a cardiolipin.

References
PMID 8041620, PMID 9278503, PMID 16738553, PMID 10074094, PMID 6251087, PMID 6997313, PMID 1557036, PMID 2995358, PMID 2002065, PMID 9205837, PMID 3042771, PMID 7610040, PMID 3003065, PMID 8195097, PMID 9097040, PMID 2846511, PMID 8940025